Exchange and demand reactions in an organism or community that the file does not name
Subsystem of Geobacter_mE_1_0.07 (diana-sz/community_ecms), a genome-scale metabolic model of an organism or community that the file does not name. It holds 1 reaction.

Boundary reactions, cytosol, enters the system: fixed_uptake.